JB_bin_30_pep (JianfengLiu1/Biohydrogen_GEMs_iMeta): Selenoamino acid metabolism
Organism: an organism or community that the file does not name
6 reactions and 3 genes.
The model file names no subsystems; reactions are grouped by the subsystem or pathway that their identifiers have in BiGG, VMH, KEGG or MetaCyc, so a group may be only a fragment of its pathway.

reaction | equation | compartment | EC | gene rule | PMID
Se-Adenosylselenohomocysteine hydrolase | H2O + Se-Adenosylselenohomocysteine → Adenosine + Selenohomocysteine | cytosol | 3.3.1.1 | JB_bin_30_GM000607 | -
Se-Adenosylselenohomocysteine hydrolase | H2O + Se-Adenosylselenohomocysteine ⇌ Adenosine + Selenohomocysteine | cytosol | 3.3.1.1 | - | -
Selenate adenylyltransferase | ATP + H+ + Selenate → Adenylylselenate + Diphosphate | cytosol | 2.7.7.4 | JB_bin_30_GM001366 | -
Adenylyl-selenate kinase | Adenylylselenate + ATP → 3'-Phosphoadenylylselenate + ADP + H+ | cytosol | 2.7.1.25 | JB_bin_30_GM001366 | -
O3-Acetyl-L-serine acetate-lyase (adding hydrogen sulfide), cytosol | O-Acetyl-L-serine + Selenide → Acetate + Selenocysteine | cytosol | 2.5.1.47 | - | -
Selenocysteine lyase (nadph) | Nicotinamide adenine dinucleotide phosphate - reduced + Selenocysteine → L-Alanine + Nicotinamide adenine dinucleotide phosphate + Selenide | cytosol | - | JB_bin_30_GM000532 | -

Genes: JB_bin_30_GM001366, JB_bin_30_GM000607, JB_bin_30_GM000532